Biosynthesis of cofactors - Anaerococcus prevotii
KEGG pathway apr01240
Organism: Anaerococcus prevotii (Prokaryotes > Bacteria > other Bacillota > Anaerococcus)
Genes are placed on KEGG's reference pathway by orthology. The organism may not use every step.
Class: Pathway map

Coenzyme A biosynthesis, pantothenate => CoA (module M00120, complete in this genome)
Step 1: Pantothenate => D-4'-Phosphopantothenate. ATP + Pantothenate <=> ADP + D-4'-Phosphopantothenate (R03018, EC 2.7.1.33). Catalysed by type III pantothenate kinase: Apre_0578, Apre_0625.
Step 2: D-4'-Phosphopantothenate => (R)-4'-Phosphopantothenoyl-L-cysteine. CTP + D-4'-Phosphopantothenate + L-Cysteine <=> CMP + Diphosphate + (R)-4'-Phosphopantothenoyl-L-cysteine (R04231, EC 6.3.2.5). Catalysed by phosphopantothenoylcysteine decarboxylase / phosphopantothenate---cysteine ligase: Apre_0960.
Step 3: (R)-4'-Phosphopantothenoyl-L-cysteine => Pantetheine 4'-phosphate. (R)-4'-Phosphopantothenoyl-L-cysteine <=> Pantetheine 4'-phosphate + CO2 (R03269, EC 4.1.1.36). Catalysed by phosphopantothenoylcysteine decarboxylase / phosphopantothenate---cysteine ligase: Apre_0960.
Step 4: Pantetheine 4'-phosphate => Dephospho-CoA. ATP + Pantetheine 4'-phosphate <=> Diphosphate + Dephospho-CoA (R03035, EC 2.7.7.3). Catalysed by pantetheine-phosphate adenylyltransferase: Apre_1037.
Step 5: Dephospho-CoA => CoA. ATP + Dephospho-CoA <=> ADP + CoA (R00130, EC 2.7.1.24). Catalysed by dephospho-CoA kinase: Apre_1329.

C1-unit interconversion, prokaryotes (module M00140, complete in this genome)
Step 1: Tetrahydrofolate => 5,10-Methylenetetrahydrofolate. 5,10-Methylenetetrahydrofolate + Glycine + H2O <=> Tetrahydrofolate + L-Serine (R00945, EC 2.1.2.1). Catalysed by glycine hydroxymethyltransferase: Apre_0915.
Step 2: 5,10-Methylenetetrahydrofolate <=> 5,10-Methenyltetrahydrofolate. 5,10-Methylenetetrahydrofolate + NADP+ <=> 5,10-Methenyltetrahydrofolate + NADPH (R01220, EC 1.5.1.5). Catalysed by methylenetetrahydrofolate dehydrogenase (NADP+) / methenyltetrahydrofolate cyclohydrolase: Apre_1131.
Step 3: 5,10-Methenyltetrahydrofolate <=> 10-Formyltetrahydrofolate. 5,10-Methenyltetrahydrofolate + H2O <=> 10-Formyltetrahydrofolate + H+ (R01655, EC 3.5.4.9). Catalysed by methylenetetrahydrofolate dehydrogenase (NADP+) / methenyltetrahydrofolate cyclohydrolase: Apre_1131.
Step 4: 10-Formyltetrahydrofolate => Tetrahydrofolate. Tetrahydrofolate + Formate + ATP <=> ADP + Orthophosphate + 10-Formyltetrahydrofolate (R00943, EC 6.3.4.3). Catalysed by formate--tetrahydrofolate ligase: Apre_1111.

Riboflavin biosynthesis, plants and bacteria, GTP => riboflavin/FMN/FAD (module M00125, partly present)
Step 1: GTP => 2,5-Diamino-6-(5-phospho-D-ribosylamino)pyrimidin-4(3H)-one. GTP + 4 H2O <=> Formate + 2,5-Diamino-6-(5-phospho-D-ribosylamino)pyrimidin-4(3H)-one + 2 Orthophosphate (R00425, EC 3.5.4.25). Catalysed by 3,4-dihydroxy 2-butanone 4-phosphate synthase / GTP cyclohydrolase II: Apre_1159.
Step 2: 2,5-Diamino-6-(5-phospho-D-ribosylamino)pyrimidin-4(3H)-one => 5-Amino-6-(5'-phosphoribosylamino)uracil. 2,5-Diamino-6-(5-phospho-D-ribosylamino)pyrimidin-4(3H)-one + H2O <=> 5-Amino-6-(5'-phosphoribosylamino)uracil + Ammonia (R03459, EC 3.5.4.26). Catalysed by diaminohydroxyphosphoribosylaminopyrimidine deaminase / 5-amino-6-(5-phosphoribosylamino)uracil reductase: Apre_1161.
Step 3: 5-Amino-6-(5'-phosphoribosylamino)uracil => 5-Amino-6-(5'-phospho-D-ribitylamino)uracil. 5-Amino-6-(5'-phospho-D-ribitylamino)uracil + NADP+ <=> 5-Amino-6-(5'-phosphoribosylamino)uracil + NADPH + H+ (R03458, EC 1.1.1.193). Catalysed by diaminohydroxyphosphoribosylaminopyrimidine deaminase / 5-amino-6-(5-phosphoribosylamino)uracil reductase: Apre_1161.
Step 4: 5-Amino-6-(5'-phospho-D-ribitylamino)uracil => 5-Amino-6-(1-D-ribitylamino)uracil. Reaction R07280. No gene is listed for this step.
Step 5: New starting compound: D-Ribulose 5-phosphate => L-3,4-Dihydroxybutan-2-one 4-phosphate. D-Ribulose 5-phosphate <=> L-3,4-Dihydroxybutan-2-one 4-phosphate + Formate (R07281, EC 4.1.99.12). Catalysed by 3,4-dihydroxy 2-butanone 4-phosphate synthase / GTP cyclohydrolase II: Apre_1159.
Step 6: 5-Amino-6-(1-D-ribitylamino)uracil + L-3,4-Dihydroxybutan-2-one 4-phosphate => 6,7-Dimethyl-8-(D-ribityl)lumazine. 5-Amino-6-(1-D-ribitylamino)uracil + L-3,4-Dihydroxybutan-2-one 4-phosphate <=> 6,7-Dimethyl-8-(D-ribityl)lumazine + 2 H2O + Orthophosphate (R04457, EC 2.5.1.78). Catalysed by 6,7-dimethyl-8-ribityllumazine synthase: Apre_1158.
Step 7: 6,7-Dimethyl-8-(D-ribityl)lumazine => Riboflavin. 2 6,7-Dimethyl-8-(D-ribityl)lumazine <=> Riboflavin + 5-Amino-6-(1-D-ribitylamino)uracil (R00066, EC 2.5.1.9). Catalysed by riboflavin synthase: Apre_1160.
Step 8: Riboflavin => FMN. ATP + Riboflavin <=> ADP + FMN (R00549, EC 2.7.1.26). Catalysed by riboflavin kinase / FMN adenylyltransferase: Apre_0613.
Step 9: FMN => FAD. ATP + FMN <=> Diphosphate + FAD (R00161, EC 2.7.7.2). Catalysed by riboflavin kinase / FMN adenylyltransferase: Apre_0613.

Thiamine biosynthesis, prokaryotes, AIR (+ DXP/tyrosine) => TMP/TPP (module M00127, partly present)
Step 1: Sulfur-carrier protein => Adenylyl-[sulfur-carrier protein]. Sulfur-carrier protein + ATP <=> Adenylyl-[sulfur-carrier protein] + Diphosphate (R07459, EC 2.7.7.73). Catalysed by sulfur carrier protein ThiS adenylyltransferase: Apre_1633.
Step 2: Adenylyl-[sulfur-carrier protein] => Thiocarboxy-[sulfur-carrier protein]. [Enzyme]-S-sulfanylcysteine + Adenylyl-[sulfur-carrier protein] + Reduced acceptor <=> AMP + Thiocarboxy-[sulfur-carrier protein] + [Enzyme]-cysteine + Acceptor (R07461, EC 2.8.1.4). Catalysed by tRNA uracil 4-sulfurtransferase: Apre_0925.
Step 3: New starting compound: L-Tyrosine => Iminoglycine. L-Tyrosine + S-Adenosyl-L-methionine + Reduced acceptor <=> Iminoglycine + 4-Cresol + 5'-Deoxyadenosine + L-Methionine + Acceptor (R10246, EC 4.1.99.19). Catalysed by 2-iminoacetate synthase: Apre_0273, Apre_1631.
Step 4: 1-Deoxy-D-xylulose 5-phosphate + Iminoglycine + Thiocarboxy-[sulfur-carrier protein] => 2-[(2R,5Z)-2-Carboxy-4-methylthiazol-5(2H)-ylidene]ethyl phosphate. 1-Deoxy-D-xylulose 5-phosphate + Iminoglycine + Thiocarboxy-[sulfur-carrier protein] <=> 2-[(2R,5Z)-2-Carboxy-4-methylthiazol-5(2H)-ylidene]ethyl phosphate + Sulfur-carrier protein + 2 H2O (R10247, EC 2.8.1.10). Catalysed by thiazole synthase: Apre_1632.
Step 5: 2-[(2R,5Z)-2-Carboxy-4-methylthiazol-5(2H)-ylidene]ethyl phosphate => 2-(2-Carboxy-4-methylthiazol-5-yl)ethyl phosphate. Reaction R09977. No gene is listed for this step.
Step 6: New starting compound: Aminoimidazole ribotide => 4-Amino-2-methyl-5-(phosphooxymethyl)pyrimidine. Aminoimidazole ribotide + S-Adenosyl-L-methionine <=> 4-Amino-2-methyl-5-(phosphooxymethyl)pyrimidine + 5'-Deoxyadenosine + L-Methionine + Formate + CO (R03472, EC 4.1.99.17). Catalysed by phosphomethylpyrimidine synthase: Apre_1114.
Step 7: 4-Amino-2-methyl-5-(phosphooxymethyl)pyrimidine => 4-Amino-5-hydroxymethyl-2-methylpyrimidine diphosphate. ATP + 4-Amino-2-methyl-5-(phosphooxymethyl)pyrimidine <=> ADP + 4-Amino-5-hydroxymethyl-2-methylpyrimidine diphosphate (R04509, EC 2.7.4.7). Catalysed by hydroxymethylpyrimidine/phosphomethylpyrimidine kinase: Apre_1397.
Step 8: 4-Amino-5-hydroxymethyl-2-methylpyrimidine diphosphate + 2-(2-Carboxy-4-methylthiazol-5-yl)ethyl phosphate => Thiamin monophosphate. 4-Amino-5-hydroxymethyl-2-methylpyrimidine diphosphate + 2-(2-Carboxy-4-methylthiazol-5-yl)ethyl phosphate <=> Thiamin monophosphate + Diphosphate + CO2 (R10712, EC 2.5.1.3). Catalysed by thiamine-phosphate pyrophosphorylase: Apre_1628.
Step 9: Thiamin monophosphate => Thiamin diphosphate. Reaction R00617. No gene is listed for this step.

De novo pyrimidine biosynthesis, glutamine (+ PRPP) => UMP (module M00051, partly present)
Step 1: L-Glutamine => Carbamoyl phosphate. Reaction R00575. No gene is listed for this step.
Step 2: Carbamoyl phosphate => N-Carbamoyl-L-aspartate. Carbamoyl phosphate + L-Aspartate <=> Orthophosphate + N-Carbamoyl-L-aspartate (R01397, EC 2.1.3.2). Catalysed by aspartate carbamoyltransferase catalytic subunit: Apre_0780; aspartate carbamoyltransferase regulatory subunit: Apre_0781.
Step 3: N-Carbamoyl-L-aspartate => (S)-Dihydroorotate. (S)-Dihydroorotate + H2O <=> N-Carbamoyl-L-aspartate (R01993, EC 3.5.2.3). Catalysed by dihydroorotase: Apre_0782.
Step 4: (S)-Dihydroorotate => Orotate. (S)-Dihydroorotate + NAD+ <=> Orotate + H+ + NADH (R01869, EC 1.3.1.14). Catalysed by dihydroorotate dehydrogenase electron transfer subunit: Apre_0784; dihydroorotate dehydrogenase (NAD+) catalytic subunit: Apre_0785.
Step 5: Orotate + 5-Phospho-alpha-D-ribose 1-diphosphate => Orotidine 5'-phosphate. Orotidine 5'-phosphate + Diphosphate <=> Orotate + 5-Phospho-alpha-D-ribose 1-diphosphate (R01870, EC 2.4.2.10). Catalysed by orotate phosphoribosyltransferase: Apre_0786.
Step 6: Orotidine 5'-phosphate => UMP. Orotidine 5'-phosphate <=> UMP + CO2 (R00965, EC 4.1.1.23). Catalysed by orotidine-5'-phosphate decarboxylase: Apre_0783.

Pantothenate biosynthesis, valine/L-aspartate => pantothenate (module M00119, partly present)
Step 1: L-Valine <=> 3-Methyl-2-oxobutanoic acid. Reaction R01214. No gene is listed for this step.
Step 2: 3-Methyl-2-oxobutanoic acid => 2-Dehydropantoate. Reaction R01226. No gene is listed for this step.
Step 3: 2-Dehydropantoate => (R)-Pantoate. (R)-Pantoate + NADP+ <=> 2-Dehydropantoate + NADPH + H+ (R02472, EC 1.1.1.169). Catalysed by 2-dehydropantoate 2-reductase: Apre_0105.
Step 4: New starting compound: L-Aspartate => beta-Alanine. L-Aspartate <=> beta-Alanine + CO2 (R00489, EC 4.1.1.11). Catalysed by aspartate 1-decarboxylase: Apre_0118.
Step 5: (R)-Pantoate + beta-Alanine => Pantothenate. ATP + (R)-Pantoate + beta-Alanine <=> AMP + Diphosphate + Pantothenate (R02473, EC 6.3.2.1). Catalysed by pantoate--beta-alanine ligase: Apre_0117.

Further reactions
  L-Glutamate => L-Glutamyl-tRNA(Glu). tRNA(Glu) + L-Glutamate + ATP <=> L-Glutamyl-tRNA(Glu) + Diphosphate + AMP (R05578, EC 6.1.1.24). Catalysed by nondiscriminating glutamyl-tRNA synthetase: Apre_1646.
  3-Ketoglutaryl-[acp] methyl ester => 3-Hydroxyglutaryl-[acp] methyl ester. 3-Ketoglutaryl-[acp] methyl ester + NADPH + H+ <=> 3-Hydroxyglutaryl-[acp] methyl ester + NADP+ (R10116, EC 1.1.1.100). Catalysed by 3-oxoacyl-[acyl-carrier protein] reductase: Apre_0544.
  3-Ketopimeloyl-[acp] methyl ester => 3-Hydroxypimeloyl-[acp] methyl ester. 3-Ketopimeloyl-[acp] methyl ester + NADPH + H+ <=> 3-Hydroxypimeloyl-[acp] methyl ester + NADP+ (R10120, EC 1.1.1.100). Catalysed by 3-oxoacyl-[acyl-carrier protein] reductase: Apre_0544.
  Nicotinate D-ribonucleotide => Deamino-NAD+. ATP + Nicotinate D-ribonucleotide <=> Diphosphate + Deamino-NAD+ (R03005, EC 2.7.7.18). Catalysed by nicotinate-nucleotide adenylyltransferase: Apre_0931.
  Deamino-NAD+ => NAD+. ATP + Deamino-NAD+ + L-Glutamine + H2O <=> AMP + Diphosphate + NAD+ + L-Glutamate (R00257, EC 6.3.5.1). Catalysed by NAD+ synthase (glutamine-hydrolysing): Apre_0507.
  D-Fructose 6-phosphate => D-Mannose 6-phosphate. D-Mannose 6-phosphate <=> D-Fructose 6-phosphate (R00772, EC 5.3.1.8). Catalysed by mannose-6-phosphate isomerase: Apre_0141.
  Dihydropteroate => Dihydrofolate. ATP + Dihydropteroate + L-Glutamate <=> ADP + Orthophosphate + Dihydrofolate (R02237, EC 6.3.2.12, 6.3.2.17). Catalysed by dihydrofolate synthase / folylpolyglutamate synthase: Apre_1051.
  Dihydrofolate <=> Tetrahydrofolate. Tetrahydrofolate + NAD+ <=> Dihydrofolate + NADH + H+ (R00936, EC 1.5.1.3). Catalysed by dihydrofolate reductase: Apre_1626.
  Dihydrofolate <=> Tetrahydrofolate. Tetrahydrofolate + NADP+ <=> Dihydrofolate + NADPH + H+ (R00939, EC 1.5.1.3). Catalysed by dihydrofolate reductase: Apre_1626.
  UDP-glucose => UDP-glucuronate. UDP-glucose + H2O + 2 NAD+ <=> UDP-glucuronate + 2 NADH + 2 H+ (R00286, EC 1.1.1.22). Catalysed by UDPglucose 6-dehydrogenase: Apre_1256.
  Thiamine => Thiamin diphosphate. ATP + Thiamine <=> AMP + Thiamin diphosphate (R00619, EC 2.7.6.2). Catalysed by thiamine pyrophosphokinase: Apre_0410.
  Dethiobiotin => Biotin. Dethiobiotin + Sulfur donor + 2 S-Adenosyl-L-methionine + 2 e- + 2 H+ <=> Biotin + 2 L-Methionine + 2 5'-Deoxyadenosine (R01078, EC 2.8.1.6). Catalysed by biotin synthase: Apre_0271.
  GTP => (8S)-3',8-Cyclo-7,8-dihydroguanosine 5'-triphosphate. GTP + S-Adenosyl-L-methionine + Reduced acceptor <=> (8S)-3',8-Cyclo-7,8-dihydroguanosine 5'-triphosphate + 5'-Deoxyadenosine + L-Methionine + Acceptor (R09394, EC 4.1.99.22). Catalysed by GTP 3',8-cyclase: Apre_1440.
  (8S)-3',8-Cyclo-7,8-dihydroguanosine 5'-triphosphate => Precursor Z. (8S)-3',8-Cyclo-7,8-dihydroguanosine 5'-triphosphate + H2O <=> Precursor Z + Diphosphate (R11372, EC 4.6.1.17). Catalysed by cyclic pyranopterin monophosphate synthase: Apre_1439.
  Molybdopterin => Adenylated molybdopterin. ATP + Molybdopterin <=> Diphosphate + Adenylated molybdopterin (R09726, EC 2.7.7.75). Catalysed by molybdopterin adenylyltransferase: Apre_1436.
  3-Aminopropanal => beta-Alanine. 3-Aminopropanal + NAD+ + H2O <=> beta-Alanine + NADH + H+ (R00904, EC 1.2.1.3). Catalysed by aldehyde dehydrogenase (NAD+): Apre_0503, Apre_1153, Apre_1244.
  AMP => ADP. ATP + AMP <=> 2 ADP (R00127, EC 2.7.4.3). Catalysed by adenylate kinase: Apre_1553.
  UMP <=> UDP. ATP + UMP <=> ADP + UDP (R00158, EC 2.7.4.22). Catalysed by uridylate kinase: Apre_0646.
  L-Glutamate => gamma-L-Glutamyl-L-cysteine. ATP + L-Glutamate + L-Cysteine <=> ADP + Orthophosphate + gamma-L-Glutamyl-L-cysteine (R00894, EC 6.3.2.2). Catalysed by glutamate---cysteine ligase: Apre_0135.
  D-Ribose 5-phosphate + D-Glyceraldehyde 3-phosphate + L-Glutamine => Pyridoxal phosphate. D-Ribose 5-phosphate + D-Glyceraldehyde 3-phosphate + L-Glutamine <=> Pyridoxal phosphate + L-Glutamate + 3 H2O + Orthophosphate (R10089, EC 4.3.3.6). Catalysed by pyridoxal 5'-phosphate synthase pdxS subunit: Apre_0049.
  4-Methyl-5-(2-phosphooxyethyl)thiazole + 4-Amino-5-hydroxymethyl-2-methylpyrimidine diphosphate => Thiamin monophosphate. 4-Amino-5-hydroxymethyl-2-methylpyrimidine diphosphate + 4-Methyl-5-(2-phosphooxyethyl)thiazole <=> Diphosphate + Thiamin monophosphate (R03223, EC 2.5.1.3). Catalysed by thiamine-phosphate pyrophosphorylase: Apre_1628.
  NAD+ => NADP+. ATP + NAD+ <=> ADP + NADP+ (R00104, EC 2.7.1.23). Catalysed by NAD+ kinase: Apre_0877.
  Dihydrofolate <=> Folate. Dihydrofolate + NAD+ <=> Folate + NADH + H+ (R02235, EC 1.5.1.3). Catalysed by dihydrofolate reductase: Apre_1626.
  Folate => Tetrahydrofolate. Tetrahydrofolate + 2 NAD+ <=> Folate + 2 NADH + 2 H+ (R00937, EC 1.5.1.3). Catalysed by dihydrofolate reductase: Apre_1626.
  Tetrahydrofolate <=> THF-L-glutamate. ATP + Tetrahydrofolate + L-Glutamate <=> ADP + Orthophosphate + THF-L-glutamate (R00942, EC 6.3.2.17). Catalysed by dihydrofolate synthase / folylpolyglutamate synthase: Apre_1051.
  Folate => Tetrahydrofolate. Tetrahydrofolate + 2 NADP+ <=> Folate + 2 NADPH + 2 H+ (R00940, EC 1.5.1.3). Catalysed by dihydrofolate reductase: Apre_1626.
  Dihydrofolate <=> Folate. Dihydrofolate + NADP+ <=> Folate + NADPH + H+ (R02236, EC 1.5.1.3). Catalysed by dihydrofolate reductase: Apre_1626.
  4-Amino-5-hydroxymethyl-2-methylpyrimidine => 4-Amino-2-methyl-5-(phosphooxymethyl)pyrimidine. ATP + 4-Amino-5-hydroxymethyl-2-methylpyrimidine <=> ADP + 4-Amino-2-methyl-5-(phosphooxymethyl)pyrimidine (R03471, EC 2.7.1.49). Catalysed by hydroxymethylpyrimidine/phosphomethylpyrimidine kinase: Apre_1397.
  5-(2-Hydroxyethyl)-4-methylthiazole => 4-Methyl-5-(2-phosphooxyethyl)thiazole. ATP + 5-(2-Hydroxyethyl)-4-methylthiazole <=> ADP + 4-Methyl-5-(2-phosphooxyethyl)thiazole (R04448, EC 2.7.1.50). Catalysed by hydroxyethylthiazole kinase: Apre_1629.
  Pyridoxal <=> Pyridoxal phosphate. ATP + Pyridoxal <=> ADP + Pyridoxal phosphate (R00174, EC 2.7.1.35). Catalysed by pyridoxine kinase: Apre_0428.
  L-Methionine => S-Adenosyl-L-methionine. Orthophosphate + Diphosphate + S-Adenosyl-L-methionine <=> ATP + L-Methionine + H2O (R00177, EC 2.5.1.6). Catalysed by S-adenosylmethionine synthetase: Apre_0177.
  Nicotinate => Nicotinate D-ribonucleotide. Nicotinate D-ribonucleotide + Diphosphate + ADP + Orthophosphate <=> Nicotinate + 5-Phospho-alpha-D-ribose 1-diphosphate + ATP + H2O + H+ (R01724, EC 6.3.4.21). Catalysed by nicotinate phosphoribosyltransferase: Apre_0155.
  Pyridoxine <=> Pyridoxine phosphate. ATP + Pyridoxine <=> ADP + Pyridoxine phosphate (R01909, EC 2.7.1.35). Catalysed by pyridoxine kinase: Apre_0428.
  L-Cysteine => [Enzyme]-S-sulfanylcysteine. [Enzyme]-cysteine + L-Cysteine <=> [Enzyme]-S-sulfanylcysteine + L-Alanine (R07460, EC 2.8.1.7). Catalysed by cysteine desulfurase: Apre_0565, Apre_0924.
  7,8-Dihydrobiopterin => Tetrahydrobiopterin. Tetrahydrobiopterin + NADP+ <=> 7,8-Dihydrobiopterin + NADPH + H+ (R11765, EC 1.5.1.3). Catalysed by dihydrofolate reductase: Apre_1626.
  THF-polyglutamate <=> THF-polyglutamate. ATP + THF-polyglutamate(n) + L-Glutamate <=> ADP + Orthophosphate + THF-polyglutamate(n+1) (R04241, EC 6.3.2.17). Catalysed by dihydrofolate synthase / folylpolyglutamate synthase: Apre_1051.

Modules complete in this genome
  C1-unit interconversion, prokaryotes (M00140)
  Coenzyme A biosynthesis, pantothenate => CoA (M00120)
